Carbon fixation in photosynthetic organisms - Clostridium sp. OS1-26
KEGG pathway cloo00710
Organism: Clostridium sp. OS1-26 (Prokaryotes > Bacteria > Clostridia > Clostridium)
Projected from a reference pathway through KEGG orthologs, so not all of it need apply to this organism.
Only part of this genome's gene assignments is listed here.
Class: Metabolism > Energy metabolism

Reductive pentose phosphate cycle (Calvin cycle) (module M00165, partly present)
(1) CO2 + D-Ribulose 1,5-bisphosphate => 3-Phospho-D-glycerate. Reaction R00024.
(2) 3-Phospho-D-glycerate => 3-Phospho-D-glyceroyl phosphate. Reaction R01512.
(3) 3-Phospho-D-glyceroyl phosphate => D-Glyceraldehyde 3-phosphate. D-Glyceraldehyde 3-phosphate + Orthophosphate + NAD+ <=> 3-Phospho-D-glyceroyl phosphate + NADH + H+ (R01061, EC 1.2.1.12, 1.2.1.59). Catalysed by glyceraldehyde 3-phosphate dehydrogenase (phosphorylating): gap (RCG18_08660); glyceraldehyde-3-phosphate dehydrogenase (NAD(P)+) (phosphorylating): gap (RCG18_25295). Alternatively: D-Glyceraldehyde 3-phosphate + Orthophosphate + NADP+ <=> 3-Phospho-D-glyceroyl phosphate + NADPH + H+ (R01063, EC 1.2.1.59). Catalysed by glyceraldehyde-3-phosphate dehydrogenase (NAD(P)+) (phosphorylating): gap.
(4) D-Glyceraldehyde 3-phosphate <=> Glycerone phosphate (R01015, EC 5.3.1.1). Catalysed by triosephosphate isomerase (TIM): tpiA (RCG18_08670).
(5) D-Glyceraldehyde 3-phosphate + Glycerone phosphate => D-Fructose 1,6-bisphosphate. D-Fructose 1,6-bisphosphate <=> Glycerone phosphate + D-Glyceraldehyde 3-phosphate (R01068, EC 4.1.2.13). Catalysed by fructose-bisphosphate aldolase, class II: fba (RCG18_08450).
(6) D-Fructose 1,6-bisphosphate => D-Fructose 6-phosphate. D-Fructose 1,6-bisphosphate + H2O <=> D-Fructose 6-phosphate + Orthophosphate (R00762, EC 3.1.3.11). Catalysed by fructose-1,6-bisphosphatase II: glpX (RCG18_22020).
(7) D-Fructose 6-phosphate + D-Glyceraldehyde 3-phosphate => D-Erythrose 4-phosphate + D-Xylulose 5-phosphate. Reaction R01067.
(8) D-Erythrose 4-phosphate + Glycerone phosphate => Sedoheptulose 1,7-bisphosphate. Sedoheptulose 1,7-bisphosphate <=> Glycerone phosphate + D-Erythrose 4-phosphate (R01829, EC 4.1.2.13). Catalysed by fructose-bisphosphate aldolase, class II: fba.
(9) From the product of step 7: D-Erythrose 4-phosphate + D-Fructose 6-phosphate => Sedoheptulose 7-phosphate + D-Glyceraldehyde 3-phosphate. Sedoheptulose 7-phosphate + D-Glyceraldehyde 3-phosphate <=> D-Erythrose 4-phosphate + D-Fructose 6-phosphate (R08575, EC 2.2.1.2). Catalysed by transaldolase: fsa (RCG18_07630).
(10) From the product of step 8: Sedoheptulose 1,7-bisphosphate => Sedoheptulose 7-phosphate. Reaction R01845.
(11) Sedoheptulose 7-phosphate + D-Glyceraldehyde 3-phosphate => D-Ribose 5-phosphate + D-Xylulose 5-phosphate. Reaction R01641.
(12) D-Ribose 5-phosphate <=> D-Ribulose 5-phosphate (R01056, EC 5.3.1.6). Catalysed by ribose 5-phosphate isomerase B: rpiB (RCG18_08165).
(13) From the product of step 11: D-Xylulose 5-phosphate => D-Ribulose 5-phosphate. D-Ribulose 5-phosphate <=> D-Xylulose 5-phosphate (R01529, EC 5.1.3.1). Catalysed by ribulose-phosphate 3-epimerase: rpe (RCG18_28545).
(14) D-Ribulose 5-phosphate => D-Ribulose 1,5-bisphosphate. Reaction R01523.

Further reactions
* Pyruvate => Phosphoenolpyruvate. ATP + Pyruvate + Orthophosphate <=> AMP + Phosphoenolpyruvate + Diphosphate (R00206, EC 2.7.9.1). Catalysed by pyruvate, orthophosphate dikinase: ppdK (RCG18_02295).
* Oxaloacetate => Phosphoenolpyruvate. ATP + Oxaloacetate <=> ADP + Phosphoenolpyruvate + CO2 (R00341, EC 4.1.1.49). Catalysed by phosphoenolpyruvate carboxykinase (ATP): pckA (RCG18_09625).
